Oxidative Phosphorylation in an organism or community that the file does not name
Subsystem of mutant_thrA (IdunBurgos/SteadierCom-Case-Studies), a genome-scale metabolic model of an organism or community that the file does not name. It holds 52 reactions and 103 genes.
The model file names no subsystems; reactions are grouped by the subsystem or pathway that their identifiers have in BiGG, VMH, KEGG or MetaCyc, so a group may be only a fragment of its pathway.

- Glycerol 3-phosphate + Ubiquinone-8 -> Dihydroxyacetone phosphate + Ubiquinol-8 in the cytosol. Glycerol-3-phosphate dehydrogenase (ubiquinone-8), encoded by (glpC and glpB and glpA) or glpD.
- Gamma-butyrobetainyl-CoA + L-Carnitine <-> L-Carnitinyl-CoA + Gamma-butyrobetaine in the cytosol. Gamma-butyrobetainyl-CoA: carnitine CoA transferase (EC 2.8.3.21), encoded by caiB.
- L-Carnitine + Crotonobetainyl-CoA <-> L-Carnitinyl-CoA + Crotonobetaine in the cytosol. Crotonobetainyl-CoA: carnitine CoA transferase (EC 2.8.3.21), encoded by caiB.
- L-Carnitinyl-CoA <-> Crotonobetainyl-CoA + H2O in the cytosol. Carnityl-CoA dehydratse (EC 4.2.1.149), encoded by caiD.
- L-Carnitinyl-CoA <-> D-carnitinyl-CoA in the cytosol. Carnitine-CoA racemase (EC 5.1.1), encoded by caiD.
- ATP + CoA + Crotonobetaine -> ADP + Crotonobetainyl-CoA + Phosphate in the cytosol. Crotonobetaine-CoA Ligase, encoded by caiC.
- H+ + NADPH + Oxidized thioredoxin -> NADP+ + Reduced thioredoxin in the cytosol. Thioredoxin reductase (NADPH) (EC 1.8.1.9, 1.6.4.5), encoded by (trxB and trxA) or (trxC and trxB).
- NAD+ + NADPH -> NADH + NADP+ in the cytosol. NAD transhydrogenase (EC 1.6.1.3, 1.6.1.2, 1.6.1.1), encoded by sthA.
- H+ + NADH + Ubiquinone-8 -> NAD+ + Ubiquinol-8 in the cytosol. NADH dehydrogenase (ubiquinone-8 ), encoded by ndh or kefF or chrR or wrbA.
- 2 H+ [periplasm] + NADH [cytosol] + NADP+ [cytosol] -> 2 H+ [cytosol] + NAD+ [cytosol] + NADPH [cytosol]. NAD(P) transhydrogenase (periplasm) (EC 1.6.1.1), encoded by pntB and pntA.
- ADP [cytosol] + 4 H+ [periplasm] + Phosphate [cytosol] <-> ATP [cytosol] + H2O [cytosol] + 3 H+ [cytosol]. ATP synthase (four protons for one ATP) (periplasm) (EC 3.6.3.14), encoded by (atpI and atpC and atpG and atpH and atpA and atpD and atpB and atpF and atpE) or (atpC and atpG and atpH and atpA and atpD and atpB and atpF and atpE).
- D-Glucose [periplasm] + H2O [periplasm] + Ubiquinone-8 [cytosol] -> D-Gluconate [periplasm] + H+ [periplasm] + Ubiquinol-8 [cytosol]. Glucose dehydrogenase (ubiquinone-8 as acceptor) (periplasm), encoded by gcd or yliI.
- 2 H+ [cytosol] + 0.5 O2 [cytosol] + Ubiquinol-8 [cytosol] -> H2O [cytosol] + 2 H+ [periplasm] + Ubiquinone-8 [cytosol]. Cytochrome oxidase bd (ubiquinol-8: 2 protons) (periplasm), encoded by (cbdA and cbdB) or (cydB and cydA and cydX).
- L-Lactate + Ubiquinone-8 -> Pyruvate + Ubiquinol-8 in the cytosol. L-Lactate dehydrogenase (ubiquinone) (EC 1.1.2.3), encoded by (ykgG and ykgE and ykgF) or lldD.
- H2O + Pyruvate + Ubiquinone-8 -> Acetate + CO2 + Ubiquinol-8 in the cytosol. Pyruvate oxidase, encoded by poxB.
- H+ + NADPH + Ubiquinone-8 -> NADP+ + Ubiquinol-8 in the cytosol. NADPH Quinone Reductase (Ubiquinone-8), encoded by mdaB.
- ATP + Diphosphate -> ADP + Inorganic triphosphate in the cytosol. Polyphosphate kinase, encoded by ppk.
- ATP + Phosphate -> ADP + Diphosphate in the cytosol. Polyphosphate kinase, encoded by ppk.
- 2 H+ [cytosol] + Nitrate [cytosol] + Ubiquinol-8 [cytosol] -> H2O [cytosol] + 2 H+ [periplasm] + Nitrite [cytosol] + Ubiquinone-8 [cytosol]. Nitrate reductase (Ubiquinol-8) (periplasm), encoded by (narY and narZ and narW and narV) or (narG and narI and narJ and narH).
- 5 H+ + 3 NADH + Nitrite -> 2 H2O + 3 NAD+ + Ammonium in the cytosol. Nitrite Reductase (NADH) (EC 1.7.1.4, 1.7.1.15), encoded by nirD and nirB.
- D-Lactate + Ubiquinone-8 -> Pyruvate + Ubiquinol-8 in the cytosol. D-lactate dehydrogenase, encoded by dld.
- 2 O2 + Ubiquinol-8 -> 2 H+ + 2 Superoxide anion + Ubiquinone-8 in the cytosol. Quinol monooxygenase (Ubiquinol-8), encoded by ygiN.
- Hydrogen [cytosol] + 2 H+ [cytosol] + Ubiquinone-8 [cytosol] -> 2 H+ [periplasm] + Ubiquinol-8 [cytosol]. Hydrogenase (ubiquinone-8: 2 protons) (periplasm), encoded by (hyaB and hyaC and hyaA) or (hybC and hybO and hybA and hybB) or (hycD and hycC and hycB and hycF and hycE and hycG).
- 4 H+ [cytosol] + 0.5 O2 [cytosol] + Ubiquinol-8 [cytosol] -> H2O [cytosol] + 4 H+ [periplasm] + Ubiquinone-8 [cytosol]. Cytochrome oxidase bo3 (ubiquinol-8: 4 protons) (periplasm), encoded by cyoA and cyoB and cyoD and cyoC.
- Ubiquinone-8 + Succinate -> Fumarate + Ubiquinol-8 in the cytosol. Succinate dehydrogenase (irreversible), encoded by sdhC and sdhD and sdhA and sdhB.
- 4 H+ [cytosol] + NADH [cytosol] + Ubiquinone-8 [cytosol] -> 3 H+ [periplasm] + NAD+ [cytosol] + Ubiquinol-8 [cytosol]. NADH dehydrogenase (ubiquinone-8 & 3 protons) (periplasm) (EC 1.6.5.3), encoded by nuoK and nuoM and nuoF and nuoH and nuoL and nuoA and nuoN and nuoB and nuoG and nuoI and nuoC and nuoJ and nuoE.
- ATP + CoA + D-Carnitine -> ADP + D-carnitinyl-CoA + Phosphate in the cytosol. D-Carnitine-CoA Ligase, encoded by caiC.
- ATP + CoA + L-Carnitine -> ADP + L-Carnitinyl-CoA + Phosphate in the cytosol. Carnitine-CoA Ligase, encoded by caiC.
- Formate [periplasm] + 2 H+ [cytosol] + Ubiquinone-8 [cytosol] -> CO2 [periplasm] + H+ [periplasm] + Ubiquinol-8 [cytosol]. Formate dehydrogenase (quinone-8) (periplasm), encoded by (fdoH and fdoG and fdoI) or (fdnG and fdnI and fdnH).
- 2-Demethylmenaquinone 8 + Glycerol 3-phosphate -> 2-Demethylmenaquinol 8 + Dihydroxyacetone phosphate in the cytosol. Glycerol-3-phosphate dehydrogenase (demethylmenaquinone-8) (EC 1.1.99.5), encoded by glpC and glpB and glpA.
- 2-Demethylmenaquinol 8 + H+ + Trimethylamine N-oxide -> 2-Demethylmenaquinone 8 + H2O + Trimethylamine in the cytosol. Trimethylamine N-oxide reductase (demethylmenaquinol 8), encoded by dmsB and dmsC and dmsA.
- 2-Demethylmenaquinone 8 + H+ + NADH -> 2-Demethylmenaquinol 8 + NAD+ in the cytosol. NADH dehydrogenase (demethylmenaquinone-8 & 0 protons), encoded by ndh or wrbA or kefF or chrR.
- 2-Demethylmenaquinol 8 + Dimethyl sulfoxide -> 2-Demethylmenaquinone 8 + Dimethyl sulfide + H2O in the cytosol. Dimethyl sulfoxide reductase (Demethylmenaquinol 8), encoded by dmsB and dmsC and dmsA.
- 2-Demethylmenaquinone 8 + H+ + NADPH -> 2-Demethylmenaquinol 8 + NADP+ in the cytosol. NADPH Quinone Reductase (2-Demethylmenaquinone-8), encoded by mdaB.
- 2-Demethylmenaquinol 8 [cytosol] + H+ [periplasm] + Trimethylamine N-oxide [periplasm] -> 2-Demethylmenaquinone 8 [cytosol] + H2O [periplasm] + Trimethylamine [periplasm]. Trimethylamine N-oxide reductase (demethylmenaquinol 8) (periplasm), encoded by (torA and torC) or (torZ and torY).
- 2-Demethylmenaquinone 8 [cytosol] + Hydrogen [cytosol] + 2 H+ [cytosol] -> 2-Demethylmenaquinol 8 [cytosol] + 2 H+ [periplasm]. Hydrogenase (Demethylmenaquinone-8: 2 protons) (periplasm) (EC 1.18.99.1), encoded by (hyaB and hyaC and hyaA) or (hybC and hybO and hybA and hybB).
- 2-Demethylmenaquinol 8 [cytosol] + Dimethyl sulfoxide [periplasm] -> 2-Demethylmenaquinone 8 [cytosol] + Dimethyl sulfide [periplasm] + H2O [periplasm]. Dimethyl sulfoxide reductase (Demethylmenaquinol 8) (periplasm), encoded by torZ and torY.
- 2-Demethylmenaquinone 8 [cytosol] + 4 H+ [cytosol] + NADH [cytosol] -> 2-Demethylmenaquinol 8 [cytosol] + 3 H+ [periplasm] + NAD+ [cytosol]. NADH dehydrogenase (demethylmenaquinone-8 & 3 protons) (periplasm) (EC 1.6.5.3), encoded by nuoK and nuoM and nuoF and nuoH and nuoL and nuoA and nuoN and nuoB and nuoG and nuoI and nuoC and nuoJ and nuoE.
- H+ + Menaquinone 8 + NADH -> Menaquinol 8 + NAD+ in the cytosol. NADH dehydrogenase (menaquinone-8 & 0 protons), encoded by ndh or chrR or kefF or wrbA.
- Dimethyl sulfoxide + Menaquinol 8 -> Dimethyl sulfide + H2O + Menaquinone 8 in the cytosol. Dimethyl sulfoxide reductase (Menaquinol 8), encoded by (ynfG and ynfH and ynfF and ynfE) or (dmsB and dmsC and dmsA).
- Glycerol 3-phosphate + Menaquinone 8 -> Dihydroxyacetone phosphate + Menaquinol 8 in the cytosol. Glycerol-3-phosphate dehydrogenase (menaquinone-8), encoded by glpC and glpB and glpA.
- H+ + Menaquinol 8 + Trimethylamine N-oxide -> H2O + Menaquinone 8 + Trimethylamine in the cytosol. Trimethylamine N-oxide reductase (menaquinol 8), encoded by (dmsB and dmsC and dmsA) or (ynfG and ynfH and ynfF and ynfE).
- Hydrogen [cytosol] + 2 H+ [cytosol] + Menaquinone 8 [cytosol] -> 2 H+ [periplasm] + Menaquinol 8 [cytosol]. Hydrogenase (menaquinone8: 2 protons) (periplasm), encoded by (hyaB and hyaC and hyaA) or (hybC and hybO and hybA and hybB).
- 2 H+ [cytosol] + Menaquinol 8 [cytosol] + Nitrate [cytosol] -> H2O [cytosol] + 2 H+ [periplasm] + Menaquinone 8 [cytosol] + Nitrite [cytosol]. Nitrate reductase (Menaquinol-8) (periplasm), encoded by (narY and narZ and narW and narV) or (narG and narI and narJ and narH).
- L-Lactate + Menaquinone 8 -> Menaquinol 8 + Pyruvate in the cytosol. L-Lactate dehydrogenase (menaquinone) (EC 1.1.2.3), encoded by (ykgE and ykgG and ykgF) or lldD.
- H+ [periplasm] + Menaquinol 8 [cytosol] + Trimethylamine N-oxide [periplasm] -> H2O [periplasm] + Menaquinone 8 [cytosol] + Trimethylamine [periplasm]. Trimethylamine N-oxide reductase (menaquinol 8) (periplasm), encoded by (torA and torC) or (torZ and torY).
- H+ + Menaquinone 8 + NADPH -> Menaquinol 8 + NADP+ in the cytosol. NADPH Quinone Reductase (Menaquinone-8), encoded by mdaB.
- Dimethyl sulfoxide [periplasm] + Menaquinol 8 [cytosol] -> Dimethyl sulfide [periplasm] + H2O [periplasm] + Menaquinone 8 [cytosol]. Dimethyl sulfoxide reductase (Menaquinol 8) (periplasm), encoded by torZ and torY.
- 4 H+ [cytosol] + Menaquinone 8 [cytosol] + NADH [cytosol] -> 3 H+ [periplasm] + Menaquinol 8 [cytosol] + NAD+ [cytosol]. NADH dehydrogenase (menaquinone-8 & 3 protons) (periplasm) (EC 1.6.5.3), encoded by nuoK and nuoM and nuoF and nuoH and nuoL and nuoA and nuoN and nuoB and nuoG and nuoI and nuoC and nuoJ and nuoE.
- 2 H+ [cytosol] + Menaquinol 8 [cytosol] + 0.5 O2 [cytosol] -> H2O [cytosol] + 2 H+ [periplasm] + Menaquinone 8 [cytosol]. Cytochrome oxidase bd (menaquinol-8: 2 protons) (periplasm), encoded by cbdA and cbdB.
- Formate [periplasm] + 2 H+ [cytosol] + Menaquinone 8 [cytosol] -> CO2 [periplasm] + H+ [periplasm] + Menaquinol 8 [cytosol]. Formate Dehydrogenase (menaquinone-8) (periplasm), encoded by (fdnG and fdnI and fdnH) or (fdoH and fdoG and fdoI).
- Menaquinol 8 + 2 O2 -> 2 H+ + Menaquinone 8 + 2 Superoxide anion in the cytosol. Quinol monooxygenase (menaquinol 8), encoded by ygiN.

Genes: glpC, glpB, glpA, glpD, poxB, ndh, wrbA, kefF, chrR, ynfG, ynfH, ynfF, ynfE, dmsB, dmsC, dmsA, caiB, caiD, trxB, trxA, trxC, sthA, nirD, nirB, narY, narZ, narW, narV, narG, narI, narJ, narH, pntB, pntA, torA, torC, torZ, torY, atpI, atpC, atpG, atpH, atpA, atpD, atpB, atpF, atpE, gcd, yliI, hyaB, hyaC, hyaA, hybC, hybO, hybA, hybB, cbdA, cbdB, cydB, cydA, cydX, ykgE, ykgG, ykgF, lldD, mdaB, ppk, dld, ygiN, hycD, hycC, hycB, hycF, hycE, hycG, cyoA, cyoB, cyoD, cyoC, sdhC, sdhD, sdhA, sdhB, nuoK, nuoM, nuoF, nuoH, nuoL, nuoA, nuoN, nuoB, nuoG, nuoI, nuoC, nuoJ, nuoE, caiC, fdoH, fdoG, fdoI, fdnG, fdnI, fdnH